# Metabolic pathways - Podarcis raffonei (Aeolian wall lizard) (part 12 of 14)
KEGG pathway praf01100
Organism: Podarcis raffonei (Aeolian wall lizard) (Eukaryotes > Animals > Reptiles > Squamata)
Projected from a reference pathway through KEGG orthologs, so not all of it need apply to this organism.

## Further reactions
* Lactosylceramide sulfate <=> Gangliotriaosylceramide-II3 sulfate. Gangliotriaosylceramide-II3 sulfate + H2O <=> Lactosylceramide sulfate + N-Acetyl-D-galactosamine (R12963, EC 3.2.1.52). Catalysed by hexosaminidase: HEXA, HEXB.
* Lactosylceramide <=> Lactosylceramide sulfate. Lactosylceramide sulfate + H2O <=> Lactosylceramide + Sulfate (R12961, EC 3.1.6.8). Catalysed by arylsulfatase A: ARSA.
* Glutathione <=> Cys-Gly. Glutathione + H2O <=> Cys-Gly + L-Glutamate (R00494, EC 3.4.19.13). Catalysed by gamma-glutamyltranspeptidase / glutathione hydrolase: 128414647, GGT7 (128416335); gamma-glutamyltranspeptidase / glutathione hydrolase / leukotriene-C4 hydrolase: GGT5 (128403878), GGT1 (128403880).
* Cys-Gly <=> Glycine + L-Cysteine. Cys-Gly + H2O <=> L-Cysteine + Glycine (R00899, EC 3.4.11.1, 3.4.11.2). Catalysed by aminopeptidase N: ANPEP (128401601); cytosol aminopeptidase: LAP3 (128420820).
* Glutathione <=> (5-L-Glutamyl)-L-amino acid. Glutathione + L-Amino acid <=> Cys-Gly + (5-L-Glutamyl)-L-amino acid (R01262, EC 2.3.2.2). Catalysed by gamma-glutamyltranspeptidase / glutathione hydrolase: 128414647, GGT7; gamma-glutamyltranspeptidase / glutathione hydrolase / leukotriene-C4 hydrolase: GGT5, GGT1.
* (5-L-Glutamyl)-L-amino acid <=> 5-Oxoproline. (5-L-Glutamyl)-L-amino acid <=> 5-Oxoproline + L-Amino acid (R03749, EC 4.3.2.9). Catalysed by gamma-glutamylcyclotransferase: GGCT.
* Glutathione <=> R-S-Glutathione. RX + Glutathione <=> Halide + R-S-Glutathione (R03522, EC 2.5.1.18). Catalysed by glutathione S-transferase: 128403774, 128403775, 128403872, 128405232, 128410093, 128410094, 128410098, 128410100, 128410101, 128410103, 128410194, 128410195, 128410196, 128410197, GSTO1 (128414257), MGST3 (128415305), 128415945, MGST1 (128422179); glutathione S-transferase kappa 1: GSTK1 (128405167); glutathione S-transferase P: GSTP1 (128418208); glutathione transferase: LANCL1 (128401584).
* R-S-Glutathione <=> R-S-Cysteinylglycine. R-S-Glutathione + H2O <=> R-S-Cysteinylglycine + L-Glutamate (R03916, EC 2.3.2.2). Catalysed by gamma-glutamyltranspeptidase / glutathione hydrolase: 128414647, GGT7; gamma-glutamyltranspeptidase / glutathione hydrolase / leukotriene-C4 hydrolase: GGT5, GGT1.
* R-S-Cysteinylglycine <=> S-Substituted L-cysteine. R-S-Cysteinylglycine + H2O <=> S-Substituted L-cysteine + Glycine (R04951, EC 3.4.11.1, 3.4.11.2). Catalysed by aminopeptidase N: ANPEP; cytosol aminopeptidase: LAP3.
* S-Substituted L-cysteine <=> S-Substituted N-acetyl-L-cysteine. Acetyl-CoA + S-Substituted L-cysteine <=> CoA + S-Substituted N-acetyl-L-cysteine (R04950, EC 2.3.1.80). Catalysed by N-acetyltransferase 8: NAT8 (128420536), 128420537.
* Glutathione disulfide <=> Glutathione. 2 Glutathione + NADP+ <=> Glutathione disulfide + NADPH + H+ (R00115, EC 1.8.1.7). Catalysed by glutathione reductase (NADPH): GSR (128404658).
* Glutathione <=> 5-Oxoproline + Cys-Gly. Glutathione <=> Cys-Gly + 5-Oxoproline (R11861, EC 4.3.2.7). Catalysed by glutathione-specific gamma-glutamylcyclotransferase: CHAC1 (128410985), CHAC2 (128411356).
* Glutathione disulfide <=> Glutathione. Hydrogen peroxide + 2 Glutathione <=> Glutathione disulfide + 2 H2O (R00274, EC 1.11.1.9). Catalysed by glutathione peroxidase: GPX3 (128407971), GPX1 (128408125), GPX7 (128415764), GPX2 (128419507), GPX8 (128423308).
* Glutathione disulfide <=> Glutathione. Insulin + 2 Glutathione <=> Reduced insulin + Glutathione disulfide (R02824, EC 1.8.4.2). Catalysed by protein-disulfide reductase (glutathione): TXNDC12 (128415772).
* Glutathione disulfide <=> Glutathione. Lipid hydroperoxide + 2 Glutathione <=> Lipid + Glutathione disulfide + 2 H2O (R03167, EC 1.11.1.12). Catalysed by phospholipid-hydroperoxide glutathione peroxidase: GPX4 (128405825).
* Glutathione disulfide <=> Glutathione. Protein dithiol + Glutathione disulfide <=> Protein disulfide + 2 Glutathione (R03915, EC 1.8.4.2). Catalysed by protein-disulfide reductase (glutathione): TXNDC12.
* Glutathione disulfide <=> Glutathione. 2 Glutathione + ROOH <=> Glutathione disulfide + H2O + ROH (R12578, EC 1.11.1.27). Catalysed by peroxiredoxin 6: PRDX6.
* Lc4Cer <=> 3'-isoLM1. CMP-N-acetylneuraminate + Lc4Cer <=> CMP + 3'-isoLM1 (R06153, EC 2.4.3.6). Catalysed by N-acetyllactosaminide alpha-2,3-sialyltransferase (sialyltransferase 6): ST3GAL3 (128415896); beta-galactoside alpha-2,3-sialyltransferase (sialyltransferase 4C): ST3GAL4 (128402881).
* Lc4Cer <=> IV2Fuc-Lc4Cer. GDP-L-fucose + Lc4Cer <=> GDP + IV2Fuc-Lc4Cer (R06156, EC 2.4.1.69). Catalysed by galactoside 2-L-fucosyltransferase 1/2: 128398891, 128398896.
* Lc4Cer <=> (Gal)3 (Glc)1 (GlcNAc)1 (Cer)1. UDP-D-galactose + Lc4Cer <=> UDP + G00038 (R06169, EC 2.4.1.87). Catalysed by N-acetyllactosaminide 3-alpha-galactosyltransferase: GLT6D1 (128406401).
* (Gal)3 (Glc)1 (GlcNAc)1 (Cer)1 <=> Type IB glycolipid. GDP-L-fucose + G00038 <=> GDP + Type IB glycolipid (R06170, EC 2.4.1.69). Catalysed by galactoside 2-L-fucosyltransferase 1/2: 128398891, 128398896.
* Paragloboside <=> nLc5Cer. UDP-N-acetyl-D-glucosamine + Paragloboside <=> UDP + nLc5Cer (R05975, EC 2.4.1.149). Catalysed by N-acetyllactosaminide beta-1,3-N-acetylglucosaminyltransferase: B3GNT2 (128409871); beta-1,3-N-acetylglucosaminyltransferase 3: 128400762, B3GNT3 (128405712).
* nLc5Cer <=> nLc6Cer. UDP-D-galactose + nLc5Cer <=> UDP + nLc6Cer (R06033, EC 2.4.1.-). Catalysed by beta-1,4-galactosyltransferase 1: B4GALT1; beta-1,4-galactosyltransferase 3: B4GALT3, 128412742; beta-1,4-galactosyltransferase 4: B4GALT4.
* nLc6Cer <=> (Gal)3 (Glc)1 (GlcNAc)3 (Cer)1. UDP-N-acetyl-D-glucosamine + nLc6Cer <=> UDP + G00077 (R06189, EC 2.4.1.150). Catalysed by N-acetyllactosaminide beta-1,6-N-acetylglucosaminyltransferase: GCNT2 (128417784), 128417871.
* Paragloboside <=> IV3Gala-nLc4-Cer. UDP-D-galactose + Paragloboside <=> UDP + IV3Gala-nLc4-Cer (R05978, EC 2.4.1.87). Catalysed by N-acetyllactosaminide 3-alpha-galactosyltransferase: GLT6D1.
* IV3Gala-nLc4-Cer <=> Type II B antigen. GDP-L-fucose + IV3Gala-nLc4-Cer <=> GDP + Type II B antigen (R06027, EC 2.4.1.-). Catalysed by galactoside 2-L-fucosyltransferase 1/2: 128398891, 128398896.
* Paragloboside <=> IV2Fuc-nLc4Cer. GDP-L-fucose + Paragloboside <=> GDP + IV2Fuc-nLc4Cer (R06024, EC 2.4.1.69). Catalysed by galactoside 2-L-fucosyltransferase 1/2: 128398891, 128398896.
* IV2Fuc-nLc4Cer <=> III3,IV2Fuc-nLc4Cer. GDP-L-fucose + IV2Fuc-nLc4Cer <=> GDP + III3,IV2Fuc-nLc4Cer (R06095, EC 2.4.1.152, 2.4.1.-). Catalysed by 4-galactosyl-N-acetylglucosaminide 3-alpha-L-fucosyltransferase: FUT9 (128410358); galactoside alpha-1,3-fucosyltransferase 4: FUT4 (128412555).
* Paragloboside <=> III3Fuc-nLc4Cer. GDP-L-fucose + Paragloboside <=> GDP + III3Fuc-nLc4Cer (R06025, EC 2.4.1.152, 2.4.1.-). Catalysed by 4-galactosyl-N-acetylglucosaminide 3-alpha-L-fucosyltransferase: FUT9; galactoside alpha-1,3-fucosyltransferase 4: FUT4.
* Paragloboside <=> IV4Gala-nLc4-Cer. UDP-D-galactose + Paragloboside <=> UDP + IV4Gala-nLc4-Cer (R11375, EC 2.4.1.228). Catalysed by lactosylceramide 4-alpha-galactosyltransferase: A4GALT.
* Paragloboside <=> PX2. UDP-N-acetyl-D-galactosamine + Paragloboside <=> UDP + PX2 (R11378, EC 2.4.1.79). Catalysed by galactosylgalactosylglucosylceramide beta-D-acetylgalactosaminyltransferase: B3GALNT1.
* L-Fucose <=> L-Fucono-1,5-lactone. L-Fucose + NAD+ <=> L-Fucono-1,5-lactone + NADH + H+ (R08926, EC 1.1.1.122). Catalysed by D-threo-aldose 1-dehydrogenase: HSD17B14.
* Dolichyl diphosphate <=> Dolichyl phosphate. Dolichyl diphosphate + H2O <=> Dolichyl phosphate + Orthophosphate (R01004, EC 3.6.1.43). Catalysed by dolichyldiphosphatase: DOLPP1 (128406916).
* Peptide <=> L-Proline. Peptide + H2O <=> L-Proline + Peptide (R00135, EC 3.4.11.5). Catalysed by cytosol aminopeptidase: LAP3.
* Pyridoxal <=> Pyridoxal phosphate. Pyridoxal phosphate + H2O <=> Pyridoxal + Orthophosphate (R00173, EC 3.1.3.74). Catalysed by pyridoxal phosphate phosphatase PHOSPHO2: PHOSPHO2.
* P1,P3-Bis(5'-adenosyl) triphosphate <=> ADP. P1,P3-Bis(5'-adenosyl) triphosphate + H2O <=> ADP + AMP (R00187, EC 3.6.1.29). Catalysed by bis(5'-adenosyl)-triphosphatase: FHIT (128408513); ectonucleotide pyrophosphatase/phosphodiesterase family member 4: ENPP4 (128416987).
* 4-Hydroxy-2-oxoglutarate <=> Glyoxylate. 4-Hydroxy-2-oxoglutarate <=> Pyruvate + Glyoxylate (R00470, EC 4.1.3.16). Catalysed by 4-hydroxy-2-oxoglutarate aldolase: HOGA1.
* L-Asparagine <=> L-Aspartate. L-Asparagine + H2O <=> L-Aspartate + Ammonia (R00485, EC 3.5.1.1). Catalysed by L-asparaginase / beta-aspartyl-peptidase: ASRGL1 (128410242).
* L-Asparagine <=> L-Aspartate. ATP + L-Aspartate + L-Glutamine + H2O <=> AMP + Diphosphate + L-Asparagine + L-Glutamate (R00578, EC 6.3.5.4). Catalysed by asparagine synthase (glutamine-hydrolysing): ASNS (128398485).
* ITP <=> IDP. ITP + H2O <=> IDP + Orthophosphate (R00719, EC 3.6.1.5). Catalysed by apyrase: ENTPD3, ENTPD8, ENTPD1.
* IDP <=> IMP. IDP + H2O <=> IMP + Orthophosphate (R00961, EC 3.6.1.5, 3.6.1.6, 3.6.1.64). Catalysed by apyrase: ENTPD3, ENTPD8, ENTPD1; ectonucleoside triphosphate diphosphohydrolase 5/6: ENTPD5, ENTPD6; soluble calcium-activated nucleotidase 1: CANT1; ectonucleoside triphosphate diphosphohydrolase 4: ENTPD4; U8 snoRNA-decapping enzyme: NUDT16 (128404757).
* ITP <=> IMP. ITP + H2O <=> IMP + Diphosphate (R00720, EC 3.6.1.66). Catalysed by XTP/dITP diphosphohydrolase: ITPA.
* ITP <=> IDP. ATP + IDP <=> ADP + ITP (R00722, EC 2.7.4.6). Catalysed by nucleoside-diphosphate kinase: 128401825, NME3, 128407398, NME1, NME7, 128421762; adenylate/nucleoside-diphosphate kinase: AK9.
* Ethanol <=> Acetaldehyde. Ethanol + NADP+ <=> Acetaldehyde + NADPH + H+ (R00746, EC 1.1.1.2). Catalysed by alcohol dehydrogenase (NADP+): AKR1A1.
* Ethanol <=> Acetaldehyde. Ethanol + NAD+ <=> Acetaldehyde + NADH + H+ (R00754, EC 1.1.1.1). Catalysed by S-(hydroxymethyl)glutathione dehydrogenase / alcohol dehydrogenase: 128421339; alcohol dehydrogenase 1/7: 128421329, 128421331, 128421332, 128421333, 128421334, 128421335; alcohol dehydrogenase 4: 128421340.
* D-Sorbitol <=> D-Fructose. D-Sorbitol + NAD+ <=> D-Fructose + NADH + H+ (R00875, EC 1.1.1.14). Catalysed by L-iditol 2-dehydrogenase: SORD.
* beta-Alanyl-L-arginine <=> beta-Alanine. ATP + L-Arginine + beta-Alanine <=> ADP + Orthophosphate + beta-Alanyl-L-arginine (R00912, EC 6.3.2.11). Catalysed by carnosine synthase: CARNS1.
* P1,P4-Bis(5'-uridyl) tetraphosphate <=> UTP. P1,P4-Bis(5'-uridyl) tetraphosphate + H2O <=> UTP + UMP (R00969, EC 3.6.1.17). Catalysed by bis(5'-nucleosidyl)-tetraphosphatase: NUDT2.
* Dolichyl phosphate D-mannose <=> GDP-mannose + Dolichyl phosphate. GDP-mannose + Dolichyl phosphate <=> GDP + Dolichyl phosphate D-mannose (R01009, EC 2.4.1.83). Catalysed by dolichol-phosphate mannosyltransferase: DPM1 (128416465); dolichol phosphate-mannose biosynthesis regulatory protein: DPM2; dolichol-phosphate mannosyltransferase subunit 3: DPM3 (128403564).
* D-Ribose <=> D-Ribose 5-phosphate. ATP + D-Ribose <=> ADP + D-Ribose 5-phosphate (R01051, EC 2.7.1.15). Catalysed by ribokinase: RBKS (128411023).
* ADP-ribose <=> D-Ribose 5-phosphate. ADP-ribose + H2O <=> AMP + D-Ribose 5-phosphate (R01054, EC 3.6.1.13, 3.6.1.53). Catalysed by manganese-dependent ADP-ribose/CDP-alcohol diphosphatase: ADPRM (128407580); ADP-ribose diphosphatase / 8-oxo-dGDP phosphatase / ADP-D-ribose pyrophosphorylase: NUDT5 (128422103); ADP-ribose diphosphatase: NUDT9 (128421391).
* Histamine <=> L-Histidine. L-Histidine <=> Histamine + CO2 (R01167, EC 4.1.1.22). Catalysed by histidine decarboxylase: HDC (128401724).
* P1,P4-Bis(5'-guanosyl) tetraphosphate <=> GTP. P1,P4-Bis(5'-guanosyl) tetraphosphate + H2O <=> GTP + GMP (R01232, EC 3.6.1.17). Catalysed by bis(5'-nucleosidyl)-tetraphosphatase: NUDT2.
* 2-Oxosuccinamate <=> Oxaloacetate. 2-Oxosuccinamate + H2O <=> Oxaloacetate + Ammonia (R00348, EC 3.5.1.3). Catalysed by omega-amidase: NIT2.
* Acyl-[acyl-carrier protein] <=> trans-2,3-Dehydroacyl-[acyl-carrier protein]. Acyl-[acyl-carrier protein] + NADP+ <=> trans-2,3-Dehydroacyl-[acyl-carrier protein] + NADPH + H+ (R01404, EC 1.3.1.-). Catalysed by fatty acid synthase, animal type: FASN; mitochondrial enoyl-[acyl-carrier protein] reductase / trans-2-enoyl-CoA reductase: MECR.
* D-Xylose <=> Xylitol. Xylitol + NADP+ <=> D-Xylose + NADPH + H+ (R01431, EC 1.1.1.21). Catalysed by aldehyde reductase: 128422028, 128422830.
* Cob(I)alamin <=> Cobamide coenzyme. ATP + Cob(I)alamin <=> Triphosphate + Cobamide coenzyme (R01492, EC 2.5.1.17). Catalysed by cob(I)alamin adenosyltransferase: MMAB.
* Deoxycytidine <=> dCMP. dCMP + H2O <=> Deoxycytidine + Orthophosphate (R01664, EC 3.1.3.5, 3.1.3.89). Catalysed by 5'-nucleotidase: NT5M, NT5C, NT5C1B, NT5C2, 128416424, NT5C1A, 128419964; 5'-deoxynucleotidase: HDDC2; 5'-nucleotidase: NT5E.
* Deoxycytidine <=> dCMP. ATP + Deoxycytidine <=> ADP + dCMP (R01666, EC 2.7.1.74). Catalysed by deoxycitidine/deoxyadenosine/deoxyguanosine kinase: 128407943, DCK.
* Butanoic acid <=> Butanoyl-CoA. ATP + Butanoic acid + CoA <=> AMP + Diphosphate + Butanoyl-CoA (R01176, EC 6.2.1.2). Catalysed by medium-chain acyl-CoA synthetase: 128402161, 128402163, 128402164, 128402165, 128402166, ACSM5 (128402167), 128402169.
* Pyridoxal <=> 4-Pyridoxate. Pyridoxal + Oxygen + H2O <=> 4-Pyridoxate + Hydrogen peroxide (R01709, EC 1.2.3.1). Catalysed by aldehyde oxidase: 128399510, 128399517.
* Pyridoxal <=> Pyridoxamine. Pyridoxamine + H2O + Oxygen <=> Pyridoxal + Ammonia + Hydrogen peroxide (R01710, EC 1.4.3.5). Catalysed by pyridoxamine 5'-phosphate oxidase: PNPO.
* Pyridoxal <=> Pyridoxine. Pyridoxine + Oxygen <=> Pyridoxal + Hydrogen peroxide (R01711, EC 1.4.3.5). Catalysed by pyridoxamine 5'-phosphate oxidase: PNPO.
* (R)-S-Lactoylglutathione <=> (R)-Lactate. (R)-S-Lactoylglutathione + H2O <=> Glutathione + (R)-Lactate (R01736, EC 3.1.2.6). Catalysed by hydroxyacylglutathione hydrolase: 128402156.
* D-Sorbitol <=> alpha-D-Glucose. D-Sorbitol + NADP+ <=> alpha-D-Glucose + NADPH + H+ (R01787, EC 1.1.1.21). Catalysed by aldehyde reductase: 128422028, 128422830.
* Sedoheptulose <=> Sedoheptulose 7-phosphate. ATP + Sedoheptulose <=> ADP + Sedoheptulose 7-phosphate (R01844, EC 2.7.1.14). Catalysed by sedoheptulokinase: SHPK (128403106).
* D-Glucosamine <=> D-Glucosamine 6-phosphate. ATP + D-Glucosamine <=> ADP + D-Glucosamine 6-phosphate (R01961, EC 2.7.1.1). Catalysed by hexokinase: HK3, HK1, 128413925, HK2.
* Histamine <=> Imidazole-4-acetaldehyde. Histamine + Oxygen + H2O <=> Imidazole-4-acetaldehyde + Ammonia + Hydrogen peroxide (R02150, EC 1.4.3.22). Catalysed by diamine oxidase: 128424003.
* Imidazole-4-acetaldehyde <=> Imidazole-4-acetate. Imidazole-4-acetaldehyde + NAD+ + H2O <=> Imidazole-4-acetate + NADH + H+ (R04065, EC 1.2.1.3). Catalysed by aldehyde dehydrogenase (NAD+): ALDH16A1, 128403188, ALDH2; aldehyde dehydrogenase family 9 member A1: ALDH9A1; aldehyde dehydrogenase family 7 member A1: ALDH7A1.
* Histamine <=> N-Methylhistamine. S-Adenosyl-L-methionine + Histamine <=> S-Adenosyl-L-homocysteine + N-Methylhistamine (R02155, EC 2.1.1.8). Catalysed by histamine N-methyltransferase: 128422148.
* N-Methylhistamine <=> Methylimidazole acetaldehyde. N-Methylhistamine + H2O + Oxygen <=> Methylimidazole acetaldehyde + Ammonia + Hydrogen peroxide (R04674, EC 1.4.3.22, 1.4.3.4). Catalysed by monoamine oxidase: 128413076, MAOB; diamine oxidase: 128424003.
* Methylimidazole acetaldehyde <=> Methylimidazoleacetic acid. Methylimidazole acetaldehyde + NAD+ + H2O <=> Methylimidazoleacetic acid + NADH + H+ (R04996, EC 1.2.1.5). Catalysed by aldehyde dehydrogenase (NAD(P)+): 128419428.
* 5alpha-Pregnane-3,20-dione <=> Progesterone. 5alpha-Pregnane-3,20-dione + NADP+ <=> Progesterone + NADPH + H+ (R02208, EC 1.3.1.22). Catalysed by 3-oxo-5-alpha-steroid 4-dehydrogenase 1: SRD5A1; 3-oxo-5-alpha-steroid 4-dehydrogenase 2: SRD5A2; 3-oxo-5-alpha-steroid 4-dehydrogenase 3 / polyprenol reductase: SRD5A3.
* Prostaglandin H2 <=> Prostaglandin G2. Prostaglandin H2 + Acceptor + H2O <=> Prostaglandin G2 + Reduced acceptor (R00073, EC 1.14.99.1). Catalysed by prostaglandin-endoperoxide synthase 1: PTGS1 (128406189); prostaglandin-endoperoxide synthase 2: PTGS2 (128415341), 128415343.
* Prostaglandin G2 <=> Arachidonate. Arachidonate + 2 Oxygen <=> Prostaglandin G2 (R01590, EC 1.14.99.1). Catalysed by prostaglandin-endoperoxide synthase 1: PTGS1; prostaglandin-endoperoxide synthase 2: PTGS2, 128415343.
* Arachidonate <=> Phosphatidylcholine. Phosphatidylcholine + H2O <=> 1-Acyl-sn-glycero-3-phosphocholine + Arachidonate (R01317, EC 3.1.1.4). Catalysed by secretory phospholipase A2: 128401962, PROCA1, PLA2G1B, PLA2G3, 128404155, 128412771, PLA2G12B, 128419540, PLA2G2F, 128419542, 128419618, 128419742, 128420319, PLA2G12A; phospholipase B1, membrane-associated: PLB1; cytosolic phospholipase A2: 128399281, 128400344, 128411249, 128411282, 128411290, 128411304, 128411312, 128411322, 128411330, PLA2G4F, 128411390, 128411401, 128411417, PLA2G4A.
* 12(S)-HPETE <=> Hepoxilin A3 (R07039, EC 5.4.4.7). Catalysed by hydroperoxy icosatetraenoate dehydratase/isomerase: 128400137.
* 12(S)-HPETE <=> Hepoxilin B3 (R07040, EC 5.4.4.7). Catalysed by hydroperoxy icosatetraenoate dehydratase/isomerase: 128400137.
* Arachidonate <=> 14,15-EET. Arachidonate + Oxygen + NADPH + H+ <=> 14,15-EET + NADP+ + H2O (R07048, EC 1.14.14.1). Catalysed by cytochrome P450 family 2 subfamily J: 128415692; cytochrome P450 family 2 subfamily C8: 128407606.
* 14,15-EET <=> 14,15-DHET. 14,15-EET + H2O <=> 14,15-DHET (R07108, EC 3.3.2.10). Catalysed by soluble epoxide hydrolase / lipid-phosphate phosphatase: EPHX2.
* Arachidonate <=> 11,12-EET. Arachidonate + Oxygen + NADPH + H+ <=> 11,12-EET + NADP+ + H2O (R07050, EC 1.14.14.1). Catalysed by cytochrome P450 family 2 subfamily J: 128415692; cytochrome P450 family 2 subfamily C8: 128407606.
* 11,12-EET <=> 11,12-DHET. 11,12-EET + H2O <=> 11,12-DHET (R07109, EC 3.3.2.10). Catalysed by soluble epoxide hydrolase / lipid-phosphate phosphatase: EPHX2.
* Arachidonate <=> 8,9-EET. Arachidonate + Oxygen + NADPH + H+ <=> 8,9-EET + NADP+ + H2O (R07051, EC 1.14.14.1). Catalysed by cytochrome P450 family 2 subfamily J: 128415692.
* 8,9-EET <=> 8,9-DHET. 8,9-EET + H2O <=> 8,9-DHET (R07110, EC 3.3.2.10). Catalysed by soluble epoxide hydrolase / lipid-phosphate phosphatase: EPHX2.
* Arachidonate <=> 5,6-EET. Arachidonate + Oxygen + NADPH + H+ <=> 5,6-EET + NADP+ + H2O (R07052, EC 1.14.14.1). Catalysed by cytochrome P450 family 2 subfamily J: 128415692.
* 5,6-EET <=> 5,6-DHET. 5,6-EET + H2O <=> 5,6-DHET (R07111, EC 3.3.2.10). Catalysed by soluble epoxide hydrolase / lipid-phosphate phosphatase: EPHX2.
* Prostaglandin H2 <=> Prostaglandin I2 (R02267, EC 5.3.99.4). Catalysed by prostacyclin synthase: PTGIS (128416447).
* Prostaglandin D2 <=> Prostaglandin H2. Prostaglandin H2 <=> Prostaglandin D2 (R02266, EC 5.3.99.2). Catalysed by prostaglandin-H2 D-isomerase: 128404784, 128416654.
* Thromboxane A2 <=> Prostaglandin H2. Prostaglandin H2 <=> Thromboxane A2 (R02268, EC 5.3.99.5). Catalysed by thromboxane-A synthase: TBXAS1 (128421798).
* Nicotinamide-beta-riboside <=> Nicotinamide. Nicotinamide-beta-riboside + Orthophosphate <=> Nicotinamide + alpha-D-Ribose 1-phosphate (R02294, EC 2.4.2.1). Catalysed by purine-nucleoside phosphorylase: PNP, 128416652.
* Nicotinamide-beta-riboside <=> Nicotinamide D-ribonucleotide. Nicotinamide D-ribonucleotide + H2O <=> Nicotinamide-beta-riboside + Orthophosphate (R02323, EC 3.1.3.5). Catalysed by 5'-nucleotidase: NT5M, NT5C, NT5C1B, NT5C2, 128416424, NT5C1A, 128419964; 5'-nucleotidase: NT5E.
* Nicotinamide D-ribonucleotide <=> NAD+. NAD+ + H2O <=> AMP + Nicotinamide D-ribonucleotide (R00103, EC 3.6.1.22, 3.6.1.9). Catalysed by ectonucleotide pyrophosphatase/phosphodiesterase family member 1/3: ENPP1, ENPP3; NAD+ diphosphatase: NUDT13, NUDT12.
* Nicotinamide D-ribonucleotide <=> NAD+. ATP + Nicotinamide D-ribonucleotide <=> Diphosphate + NAD+ (R00137, EC 2.7.7.1, 2.7.7.18). Catalysed by nicotinamide mononucleotide adenylyltransferase: NMNAT3, NMNAT2, NMNAT1.
* Nicotinamide D-ribonucleotide <=> Nicotinamide. Nicotinamide D-ribonucleotide + Diphosphate <=> Nicotinamide + 5-Phospho-alpha-D-ribose 1-diphosphate (R01271, EC 2.4.2.12). Catalysed by nicotinamide phosphoribosyltransferase: NAMPT (128421888).
* Nicotinamide-beta-riboside <=> Nicotinamide D-ribonucleotide. ATP + Nicotinamide-beta-riboside <=> ADP + Nicotinamide D-ribonucleotide (R02324, EC 2.7.1.22). Catalysed by nicotinamide/nicotinate riboside kinase: 128401739, NMRK2, NMRK1.
* Bilirubin <=> Bilirubin beta-diglucuronide. 2 UDP-glucuronate + Bilirubin <=> 2 UDP + Bilirubin beta-diglucuronide (R02389, EC 2.4.1.17). Catalysed by glucuronosyltransferase: 128399523, 128400798, 128400799, 128400800, 128401060, 128401106.
* Bilirubin <=> Biliverdin. Bilirubin + NAD+ <=> Biliverdin + NADH + H+ (R02391, EC 1.3.1.24). Catalysed by biliverdin reductase: BLVRA (128424165); biliverdin reductase / flavin reductase: BLVRB (128418178).
* Bilirubin <=> Biliverdin. Bilirubin + NADP+ <=> Biliverdin + NADPH + H+ (R02393, EC 1.3.1.24). Catalysed by biliverdin reductase: BLVRA; biliverdin reductase / flavin reductase: BLVRB.
* Cysteamine <=> Hypotaurine. Cysteamine + Oxygen <=> Hypotaurine (R02467, EC 1.13.11.19). Catalysed by cysteamine dioxygenase: ADO (128413882).
* Deoxycytidine <=> Deoxyuridine. Deoxycytidine + H2O <=> Deoxyuridine + Ammonia (R02485, EC 3.5.4.5). Catalysed by cytidine deaminase: CDA.
* Deoxyuridine <=> dUMP. ATP + Deoxyuridine <=> ADP + dUMP (R02099, EC 2.7.1.21). Catalysed by thymidine kinase: TK1, TK2.
* Deoxyuridine <=> dUMP. dUMP + H2O <=> Deoxyuridine + Orthophosphate (R02102, EC 3.1.3.5, 3.1.3.89). Catalysed by 5'-nucleotidase: NT5M, NT5C, NT5C1B, NT5C2, 128416424, NT5C1A, 128419964; 5'-deoxynucleotidase: HDDC2; 5'-nucleotidase: NT5E.
* Deoxyuridine <=> Uracil. Deoxyuridine + Orthophosphate <=> Uracil + 2-Deoxy-D-ribose 1-phosphate (R02484, EC 2.4.2.3, 2.4.2.4, 2.4.2.1). Catalysed by uridine phosphorylase: UPP1, 128402969, UPP2; thymidine phosphorylase: TYMP; purine-nucleoside phosphorylase: PNP, 128416652.
* (R)-Lactaldehyde <=> Methylglyoxal. (R)-Lactaldehyde + NAD+ <=> Methylglyoxal + NADH + H+ (R02527, EC 1.1.1.79). Catalysed by glyoxylate/hydroxypyruvate reductase: GRHPR.
* (R)-S-Lactoylglutathione <=> Methylglyoxal. (R)-S-Lactoylglutathione <=> Glutathione + Methylglyoxal (R02530, EC 4.4.1.5). Catalysed by lactoylglutathione lyase: GLO1 (128411003).
* Prostaglandin F2alpha <=> Prostaglandin E2. Prostaglandin F2alpha + NADP+ <=> Prostaglandin E2 + NADPH + H+ (R02581, EC 1.1.1.184, 1.1.1.189). Catalysed by carbonyl reductase 1: 128413007, 128413008.
* Prostaglandin E2 <=> Prostaglandin H2. Prostaglandin H2 <=> Prostaglandin E2 (R02265, EC 5.3.99.3). Catalysed by microsomal prostaglandin-E synthase 2: PTGES2 (128406988); microsomal prostaglandin-E synthase 1: PTGES (128406820); cytosolic prostaglandin-E synthase: PTGES3 (128405288).
* N-Trimethyl-2-aminoethylphosphonate <=> CMP-N-trimethyl-2-aminoethylphosphonate. CTP + N-Trimethyl-2-aminoethylphosphonate <=> Diphosphate + CMP-N-trimethyl-2-aminoethylphosphonate (R02590, EC 2.7.7.15). Catalysed by choline-phosphate cytidylyltransferase: PCYT1B, PCYT1A.
* CMP-N-trimethyl-2-aminoethylphosphonate <=> Diacylglyceryl-N-trimethyl-2-aminoethylphosphonate. CMP-N-trimethyl-2-aminoethylphosphonate + 1,2-Diacyl-sn-glycerol <=> CMP + Diacylglyceryl-N-trimethyl-2-aminoethylphosphonate (R04922, EC 2.7.8.2). Catalysed by diacylglycerol cholinephosphotransferase: CHPT1; choline/ethanolamine phosphotransferase: CEPT1.
* beta-D-Fructose 2,6-bisphosphate <=> beta-D-Fructose 6-phosphate. beta-D-Fructose 2,6-bisphosphate + H2O <=> beta-D-Fructose 6-phosphate + Orthophosphate (R02731, EC 3.1.3.46). Catalysed by 6-phosphofructo-2-kinase / fructose-2,6-biphosphatase 3: PFKFB3 (128422750); fructose-2,6-bisphosphatase: TIGAR (128413631).
* beta-D-Fructose 6-phosphate <=> alpha-D-Glucose 6-phosphate. alpha-D-Glucose 6-phosphate <=> beta-D-Fructose 6-phosphate (R02740, EC 5.3.1.9). Catalysed by glucose-6-phosphate isomerase: GPI.
* 2-Deoxy-D-ribose 1-phosphate <=> 2-Deoxy-D-ribose 5-phosphate (R02749, EC 5.4.2.7). Catalysed by phosphoglucomutase / phosphopentomutase: PGM2.
* 2-Deoxy-D-ribose 5-phosphate <=> D-Glyceraldehyde 3-phosphate. 2-Deoxy-D-ribose 5-phosphate <=> D-Glyceraldehyde 3-phosphate + Acetaldehyde (R01066, EC 4.1.2.4). Catalysed by deoxyribose-phosphate aldolase: DERA (128422049).
* 2-Deoxy-D-ribose 5-phosphate <=> Deoxyribose. 2-Deoxy-D-ribose 5-phosphate + ADP <=> Deoxyribose + ATP (R02750, EC 2.7.1.15). Catalysed by ribokinase: RBKS.
* 3-Oxoacyl-[acyl-carrier protein] <=> (3R)-3-Hydroxyacyl-[acyl-carrier protein]. (3R)-3-Hydroxyacyl-[acyl-carrier protein] + NADP+ <=> 3-Oxoacyl-[acyl-carrier protein] + NADPH + H+ (R02767, EC 1.1.1.-). Catalysed by carbonyl reductase 4 / 3-oxoacyl-[acyl-carrier protein] reductase beta subunit: CBR4.
* (3R)-3-Hydroxyacyl-[acyl-carrier protein] <=> trans-2,3-Dehydroacyl-[acyl-carrier protein]. (3R)-3-Hydroxyacyl-[acyl-carrier protein] <=> trans-2,3-Dehydroacyl-[acyl-carrier protein] + H2O (R10208, EC 4.2.1.-). Catalysed by 3-hydroxyacyl-thioester dehydratase, animal type: HTD2.
* P1,P4-Bis(5'-xanthosyl) tetraphosphate <=> XTP. P1,P4-Bis(5'-xanthosyl) tetraphosphate + H2O <=> XTP + Xanthosine 5'-phosphate (R02805, EC 3.6.1.17). Catalysed by bis(5'-nucleosidyl)-tetraphosphatase: NUDT2.
* XTP <=> Xanthosine 5'-phosphate. XTP + H2O <=> Xanthosine 5'-phosphate + Diphosphate (R02720, EC 3.6.1.66). Catalysed by XTP/dITP diphosphohydrolase: ITPA.
* 21-Deoxycortisol <=> Cortisol. 21-Deoxycortisol + [Reduced NADPH---hemoprotein reductase] + Oxygen <=> Cortisol + [Oxidized NADPH---hemoprotein reductase] + H2O (R02838, EC 1.14.14.16). Catalysed by steroid 21-monooxygenase: 128409040.
* 5-Hydroxyindoleacetaldehyde <=> Serotonin. Serotonin + H2O + Oxygen <=> 5-Hydroxyindoleacetaldehyde + Ammonia + Hydrogen peroxide (R02908, EC 1.4.3.4). Catalysed by monoamine oxidase: 128413076, MAOB.
* Pantetheine <=> Pantetheine 4'-phosphate. ATP + Pantetheine <=> ADP + Pantetheine 4'-phosphate (R02971, EC 2.7.1.33). Catalysed by type II pantothenate kinase: 128408923, PANK1, PANK2.
* Leukotriene B4 <=> Leukotriene A4. Leukotriene A4 + H2O <=> Leukotriene B4 (R03057, EC 3.3.2.6). Catalysed by leukotriene-A4 hydrolase: LTA4H (128421792).
* Leukotriene A4 <=> 5(S)-HPETE. 5(S)-HPETE <=> Leukotriene A4 + H2O (R03058, EC 1.13.11.34). Catalysed by arachidonate 5-lipoxygenase: ALOX5 (128417991).
* 5(S)-HPETE <=> Arachidonate. Arachidonate + Oxygen <=> 5(S)-HPETE (R01595, EC 1.13.11.34). Catalysed by arachidonate 5-lipoxygenase: ALOX5.
* 5(S)-HPETE <=> 5(S)-HETE. 2 Glutathione + 5(S)-HPETE <=> Glutathione disulfide + 5(S)-HETE + H2O (R07034, EC 1.11.1.12). Catalysed by phospholipid-hydroperoxide glutathione peroxidase: GPX4.
* Leukotriene C4 <=> Leukotriene A4. Leukotriene A4 + Glutathione <=> Leukotriene C4 (R03059, EC 4.4.1.20). Catalysed by leukotriene-C4 synthase: LTC4S (128407946).
* 3-Mercaptolactate <=> Mercaptopyruvate. 3-Mercaptolactate + NAD+ <=> Mercaptopyruvate + NADH + H+ (R03104, EC 1.1.1.27). Catalysed by L-lactate dehydrogenase: 128416097, LDHB.
* N-Formyl-L-aspartate <=> L-Aspartate. N-Formyl-L-aspartate + H2O <=> Formate + L-Aspartate (R00526, EC 3.5.1.15). Catalysed by aspartoacylase: ASPA.
* 4-Trimethylammoniobutanal <=> 4-Trimethylammoniobutanoate. 4-Trimethylammoniobutanal + NAD+ + H2O <=> 4-Trimethylammoniobutanoate + NADH + H+ (R03283, EC 1.2.1.3, 1.2.1.47). Catalysed by aldehyde dehydrogenase (NAD+): ALDH16A1, 128403188, ALDH2; aldehyde dehydrogenase family 9 member A1: ALDH9A1; aldehyde dehydrogenase family 7 member A1: ALDH7A1.
* 4-Trimethylammoniobutanoate <=> Carnitine. 4-Trimethylammoniobutanoate + 2-Oxoglutarate + Oxygen <=> Carnitine + Succinate + CO2 (R02397, EC 1.14.11.1). Catalysed by gamma-butyrobetaine dioxygenase: BBOX1 (128414335).
* Pseudouridine <=> Pseudouridine 5'-phosphate. ATP + Pseudouridine <=> ADP + Pseudouridine 5'-phosphate (R03315, EC 2.7.1.83). Catalysed by pseudouridylate synthase / pseudouridine kinase: 128422208.
* D-myo-Inositol 1,3-bisphosphate <=> Inositol 1-phosphate. D-myo-Inositol 1,3-bisphosphate + H2O <=> Inositol 1-phosphate + Orthophosphate (R03330, EC 3.1.3.64). Catalysed by myotubularin: MTM1.
